MIT1002_intersection_SEED_model (C-CoMP-STC/GEM-mit1002): Sulfur metabolism
Organism: Alteromonas macleodii
3 reactions and 4 genes.
The model file names no subsystems; reactions are grouped by the subsystem or pathway that their identifiers have in BiGG, VMH, KEGG or MetaCyc, so a group may be only a fragment of its pathway.

reaction | equation | compartment | EC | gene rule | PMID
rxn00623_c0: hydrogen-sulfide:NADP+ oxidoreductase | 3 H2O + 3 NADP + H2S <=> 3 NADPH + 3 H+ + Sulfite | cytosol_0 | 1.8.1.2, 1.8.2.2 | MIT1002_03380 or MIT1002_03379 | -
rxn01416_c0: thiosulfate:cyanide sulfurtranserase | HCN + H2S2O3 <=> H+ + Sulfite + Thiocyanate | cytosol_0 | 2.8.1.1 | MIT1002_00065 | -
rxn05239_c0: adenosine 3 5 bisphosphate sulfite oxidized thioredoxin oxidoreductase 3 phosphoadenosine 5 phosphosulfate forming | 3-phosphoadenylylsulfate + trdrd => Adenosine 3-5-bisphosphate + H+ + Sulfite + trdox | cytosol_0 | 1.8.4.8 | MIT1002_03378 | -

Genes: MIT1002_03380, MIT1002_03379, MIT1002_00065, MIT1002_03378